Metabolic pathways - Macadamia integrifolia (macadamia nut) (part 9 of 14)
KEGG pathway ming01100
Organism: Macadamia integrifolia (macadamia nut) (Eukaryotes > Plants > Eudicots > Protea family)
Projected from a reference pathway through KEGG orthologs, so not all of it need apply to this organism.

Further reactions
- (4R)-4-Hydroxy-2-oxoglutarate <=> L-erythro-4-Hydroxyglutamate. L-erythro-4-Hydroxyglutamate + 2-Oxoglutarate <=> (4R)-4-Hydroxy-2-oxoglutarate + L-Glutamate (R05052, EC 2.6.1.1). Catalysed by aspartate aminotransferase, chloroplastic: 122057079; aspartate aminotransferase, cytoplasmic: 122061623; aspartate aminotransferase, mitochondrial: 122063455, 122066993.
- L-erythro-4-Hydroxyglutamate <=> L-1-Pyrroline-3-hydroxy-5-carboxylate. L-1-Pyrroline-3-hydroxy-5-carboxylate + NAD+ + 2 H2O <=> L-erythro-4-Hydroxyglutamate + NADH + H+ (R04444, EC 1.2.1.88). Catalysed by 1-pyrroline-5-carboxylate dehydrogenase: 122077551.
- L-erythro-4-Hydroxyglutamate <=> L-1-Pyrroline-3-hydroxy-5-carboxylate. L-1-Pyrroline-3-hydroxy-5-carboxylate + NADP+ + 2 H2O <=> L-erythro-4-Hydroxyglutamate + NADPH + H+ (R04445, EC 1.2.1.88). Catalysed by 1-pyrroline-5-carboxylate dehydrogenase: 122077551.
- L-erythro-4-Hydroxyglutamate <=> L-4-Hydroxyglutamate semialdehyde. L-erythro-4-Hydroxyglutamate + NADH + H+ <=> L-4-Hydroxyglutamate semialdehyde + NAD+ + H2O (R05051, EC 1.2.1.88). Catalysed by 1-pyrroline-5-carboxylate dehydrogenase: 122077551.
- L-Serine + Glyoxylate <=> Glycine + Hydroxypyruvate. L-Serine + Pyruvate <=> Hydroxypyruvate + L-Alanine (R00585, EC 2.6.1.51). Catalysed by alanine-glyoxylate transaminase / serine-glyoxylate transaminase / serine-pyruvate transaminase: 122068028, 122078862.
- Pyridoxine <=> Pyridoxine phosphate. ATP + Pyridoxine <=> ADP + Pyridoxine phosphate (R01909, EC 2.7.1.35). Catalysed by pyridoxine kinase: 122083115.
- Pyridoxine <=> Pyridoxine phosphate. Pyridoxine + Orthophosphate <=> Pyridoxine phosphate + H2O (R01911, EC 3.1.3.74). Catalysed by pyridoxal phosphate phosphatase PHOSPHO2: 122067256, 122087696, 122087697.
- Glycine <=> L-Threonine. L-Threonine <=> Glycine + Acetaldehyde (R00751, EC 4.1.2.48). Catalysed by threonine aldolase: 122093417.
- Hydrogen cyanide + L-Cysteine <=> 3-Cyano-L-alanine. L-Cysteine + Hydrogen cyanide <=> Hydrogen sulfide + 3-Cyano-L-alanine (R03524, EC 4.4.1.9). Catalysed by L-3-cyanoalanine synthase/ cysteine synthase: 122066723, 122075314, 122075315.
- 3-Cyano-L-alanine <=> L-Aspartate. 3-Cyano-L-alanine + 2 H2O <=> L-Aspartate + Ammonia (R00486, EC 3.5.5.4). Catalysed by beta-cyano-L-alanine hydratase/nitrilase: 122061235, 122068215, 122068216, 122077137, 122077139, 122085695.
- Acetate <=> Acetyl adenylate. ATP + Acetate <=> Diphosphate + Acetyl adenylate (R00316, EC 6.2.1.1). Catalysed by acetyl-CoA synthetase: 122076586; acetate/butyrate---CoA ligase: 122058458.
- Acetyl adenylate <=> Acetyl-CoA. Acetyl adenylate + CoA <=> AMP + Acetyl-CoA (R00236, EC 6.2.1.1). Catalysed by acetyl-CoA synthetase: 122076586; acetate/butyrate---CoA ligase: 122058458.
- Acetaldehyde <=> Acetate. Acetaldehyde + NAD+ + H2O <=> Acetate + NADH + H+ (R00710, EC 1.2.1.3). Catalysed by aldehyde dehydrogenase (NAD+): 122076916, 122078894, 122079037, 122080229, 122083827, 122090817, 122091587, 122091898; aldehyde dehydrogenase family 7 member A1: 122090163.
- (R)-Lactate <=> Methylglyoxal. (R)-Lactate <=> Methylglyoxal + H2O (R09796, EC 4.2.1.130). Catalysed by D-lactate dehydratase: 122092034.
- Pyruvate <=> (R)-Lactate. (R)-Lactate + 2 Ferricytochrome c <=> Pyruvate + 2 Ferrocytochrome c + 2 H+ (R00197, EC 1.1.2.4). Catalysed by D-lactate dehydrogenase (cytochrome): 122062551, 122076977.
- Acetyl phosphate <=> Acetate. Acetyl phosphate + H2O <=> Acetate + Orthophosphate (R00317, EC 3.6.1.7). Catalysed by acylphosphatase: 122057303, 122080023.
- Pyruvate <=> Acetyl-CoA. Pyruvate + CoA + NAD+ <=> Acetyl-CoA + CO2 + NADH + H+ (R00209, EC 1.2.1.104). Catalysed by pyruvate dehydrogenase E1 component subunit alpha: 122061830, 122076877, 122082804, 122085751; pyruvate dehydrogenase E1 component subunit beta: 122077116, 122077149, 122080389, 122089287; dihydrolipoyl dehydrogenase: 122058121, 122063315, 122070667, 122091408; pyruvate dehydrogenase E2 component (dihydrolipoyllysine-residue acetyltransferase): 122063190, 122063287, 122065664, 122072717, 122089405.
- Pyruvate <=> (S)-Lactate. (S)-Lactate + NAD+ <=> Pyruvate + NADH + H+ (R00703, EC 1.1.1.27). Catalysed by L-lactate dehydrogenase: 122079045, 122080814.
- Pyruvate <=> L-Cysteine. L-Cysteine + H2O <=> Hydrogen sulfide + Pyruvate + Ammonia (R00782, EC 4.4.1.13, 4.4.1.28). Catalysed by cysteine-S-conjugate beta-lyase: 122080917; L-cysteine desulfhydrase: 122057865.
- L-Cystine <=> Thiocysteine. L-Cystine + H2O <=> Pyruvate + Ammonia + Thiocysteine (R02408, EC 4.4.1.13). Catalysed by cysteine-S-conjugate beta-lyase: 122080917.
- L-Cysteate <=> 3-Sulfopyruvate. L-Cysteate + 2-Oxoglutarate <=> 3-Sulfopyruvate + L-Glutamate (R02433, EC 2.6.1.1). Catalysed by aspartate aminotransferase, chloroplastic: 122057079; aspartate aminotransferase, cytoplasmic: 122061623; aspartate aminotransferase, mitochondrial: 122063455, 122066993.
- Pyruvate <=> Mercaptopyruvate. Mercaptopyruvate + Thioredoxin <=> Hydrogen sulfide + Pyruvate + Thioredoxin disulfide (R03105, EC 2.8.1.2). Catalysed by thiosulfate/3-mercaptopyruvate sulfurtransferase: 122060208, 122093747.
- D-Cysteine <=> Pyruvate. D-Cysteine + H2O <=> Hydrogen sulfide + Ammonia + Pyruvate (R01874, EC 4.4.1.15). Catalysed by D-cysteine desulfhydrase: 122067394, 122078617, 122080523.
- 3-Sulfinylpyruvate <=> 3-Sulfino-L-alanine. 3-Sulfino-L-alanine + 2-Oxoglutarate <=> 3-Sulfinylpyruvate + L-Glutamate (R02619, EC 2.6.1.1). Catalysed by aspartate aminotransferase, chloroplastic: 122057079; aspartate aminotransferase, cytoplasmic: 122061623; aspartate aminotransferase, mitochondrial: 122063455, 122066993.
- L-Cysteine + [Enzyme]-cysteine <=> [Enzyme]-S-sulfanylcysteine. [Enzyme]-cysteine + L-Cysteine <=> [Enzyme]-S-sulfanylcysteine + L-Alanine (R07460, EC 2.8.1.7). Catalysed by cysteine desulfurase: 122073189, 122088884.
- 3-Sulfino-L-alanine <=> Hypotaurine. 3-Sulfino-L-alanine <=> Hypotaurine + CO2 (R02466, EC 4.1.1.15). Catalysed by glutamate decarboxylase: 122078823, 122078978, 122080246, 122080506.
- Taurine <=> L-Cysteate. L-Cysteate <=> Taurine + CO2 (R01682, EC 4.1.1.15). Catalysed by glutamate decarboxylase: 122078823, 122078978, 122080246, 122080506.
- Hypotaurine <=> Taurine. Hypotaurine + NADPH + H+ + Oxygen <=> Taurine + NADP+ + H2O (R12959, EC 1.8.1.-). Catalysed by dimethylaniline monooxygenase (N-oxide forming) / hypotaurine monooxygenase: 122061691, 122069371, 122081418, 122083337.
- Mercaptopyruvate <=> L-Cysteine. L-Cysteine + 2-Oxoglutarate <=> Mercaptopyruvate + Glutamate (R00896, EC 2.6.1.1). Catalysed by aspartate aminotransferase, chloroplastic: 122057079; aspartate aminotransferase, cytoplasmic: 122061623; aspartate aminotransferase, mitochondrial: 122063455, 122066993.
- Phosphoenolpyruvate <=> Pyruvate. Nucleoside triphosphate + Pyruvate <=> NDP + Phosphoenolpyruvate (R02320, EC 2.7.1.40). Catalysed by pyruvate kinase: 122058003, 122061900, 122062062, 122072307, 122077996, 122079294, 122080890, 122081904, 122084041, 122088569, 122089500, 122089614, 122089822, 122091676.
- Oxaloacetate <=> L-Aspartate. L-Aspartate + H2O + Oxygen <=> Oxaloacetate + Ammonia + Hydrogen peroxide (R00357, EC 1.4.3.16). Catalysed by L-aspartate oxidase: 122078379.
- Glyoxylate <=> Glycolate. Glycolate + NAD+ <=> Glyoxylate + NADH + H+ (R00717, EC 1.1.1.29). Catalysed by glycerate dehydrogenase: 122083152.
- 2-Oxoglutarate <=> Succinyl-CoA. 2-Oxoglutarate + CoA + NAD+ <=> Succinyl-CoA + CO2 + NADH + H+ (R08549, EC 1.2.1.105). Catalysed by 2-oxoglutarate dehydrogenase E1 component: 122060228, 122086022; dihydrolipoyl dehydrogenase: 122058121, 122063315, 122070667, 122091408; 2-oxoglutarate dehydrogenase E2 component (dihydrolipoamide succinyltransferase): 122056957, 122059646.
- trans,trans-Farnesyl diphosphate <=> Squalene. 2 trans,trans-Farnesyl diphosphate + NADPH + H+ <=> Squalene + 2 Diphosphate + NADP+ (R06223, EC 2.5.1.21). Catalysed by farnesyl-diphosphate farnesyltransferase: 122079422.
- trans,trans-Farnesyl diphosphate <=> Nerolidol. trans,trans-Farnesyl diphosphate + H2O <=> Nerolidol + Diphosphate (R08374, EC 4.2.3.48). Catalysed by (3S,6E)-nerolidol synthase: 122059466, 122059660, 122061859, 122072008, 122072223, 122092317, 122092318.
- Lanosterol <=> 4,4-Dimethyl-5alpha-cholesta-8,14,24-trien-3beta-ol. Lanosterol + 6 Reduced ferredoxin + 6 H+ + 3 Oxygen <=> 4,4-Dimethyl-5alpha-cholesta-8,14,24-trien-3beta-ol + Formate + 6 Oxidized ferredoxin + 4 H2O (R12323, EC 1.14.15.36). Catalysed by sterol 14alpha-demethylase: 122061785.
- Zymosterol <=> 5alpha-Cholesta-7,24-dien-3beta-ol (R04804, EC 5.3.3.5). Catalysed by cholestenol Delta-isomerase: 122071631.
- Desmosterol <=> Cholesterol. Cholesterol + NADP+ <=> Desmosterol + H+ + NADPH (R01457, EC 1.3.1.72). Catalysed by Delta24-sterol reductase: 122079369.
- 7-Dehydrodesmosterol <=> 7-Dehydrocholesterol. 7-Dehydrodesmosterol + NADPH + H+ <=> 7-Dehydrocholesterol + NADP+ (R07507, EC 1.3.1.72). Catalysed by Delta24-sterol reductase: 122079369.
- Lathosterol <=> 5alpha-Cholesta-7,24-dien-3beta-ol. Lathosterol + NADP+ <=> 5alpha-Cholesta-7,24-dien-3beta-ol + NADPH + H+ (R05703, EC 1.3.1.72). Catalysed by Delta24-sterol reductase: 122079369.
- 2-Methylpropanoyl-CoA <=> 2-Methylprop-2-enoyl-CoA. 2-Methylpropanoyl-CoA + Acceptor <=> 2-Methylprop-2-enoyl-CoA + Reduced acceptor (R02661, EC 1.3.8.7). Catalysed by acyl-CoA dehydrogenase: 122092023.
- 2-Methylprop-2-enoyl-CoA <=> (S)-3-Hydroxyisobutyryl-CoA. 2-Methylprop-2-enoyl-CoA + H2O <=> (S)-3-Hydroxyisobutyryl-CoA (R04224, EC 4.2.1.17). Catalysed by enoyl-CoA hydratase: 122091086.
- (S)-3-Hydroxyisobutyryl-CoA <=> (S)-3-Hydroxyisobutyrate. (S)-3-Hydroxyisobutyryl-CoA + H2O <=> CoA + (S)-3-Hydroxyisobutyrate (R05064, EC 3.1.2.4). Catalysed by 3-hydroxyisobutyryl-CoA hydrolase: 122060231, 122060660, 122070472, 122070479, 122070529, 122070979, 122080910, 122083683, 122083731, 122086091, 122087439, 122094052.
- (S)-3-Hydroxyisobutyrate <=> (S)-Methylmalonate semialdehyde. (S)-3-Hydroxyisobutyrate + NAD+ <=> (S)-Methylmalonate semialdehyde + NADH + H+ (R05066, EC 1.1.1.31). Catalysed by 3-hydroxyisobutyrate dehydrogenase: 122058641, 122091130; 3-hydroxyisobutyrate/3-hydroxypropionate dehydrogenase: 122078165.
- (S)-Methylmalonate semialdehyde <=> Propanoyl-CoA. (S)-Methylmalonate semialdehyde + CoA + NAD+ <=> Propanoyl-CoA + CO2 + NADH + H+ (R00935, EC 1.2.1.27). Catalysed by malonate-semialdehyde dehydrogenase (acetylating) / methylmalonate-semialdehyde dehydrogenase: 122085097.
- (S)-Methylmalonate semialdehyde <=> Methylmalonate. (S)-Methylmalonate semialdehyde + NAD+ + H2O <=> Methylmalonate + NADH + H+ (R03869, EC 1.2.1.3). Catalysed by aldehyde dehydrogenase (NAD+): 122076916, 122078894, 122079037, 122080229, 122083827, 122090817, 122091587, 122091898; aldehyde dehydrogenase family 7 member A1: 122090163.
- 2-Methylpropanoyl-CoA <=> [Dihydrolipoyllysine-residue (2-methylpropanoyl)transferase] S-(2-methylpropanoyl)dihydrolipoyllysine. 2-Methylpropanoyl-CoA + Enzyme N6-(dihydrolipoyl)lysine <=> CoA + [Dihydrolipoyllysine-residue (2-methylpropanoyl)transferase] S-(2-methylpropanoyl)dihydrolipoyllysine (R02662, EC 2.3.1.168). Catalysed by 2-oxoisovalerate dehydrogenase E2 component (dihydrolipoyl transacylase): 122057869, 122091729.
- (9Z,12Z,15Z)-Octadecatrienoic acid <=> Phosphatidylcholine. Phosphatidylcholine + H2O <=> 1-Acyl-sn-glycero-3-phosphocholine + (9Z,12Z,15Z)-Octadecatrienoic acid (R07859, EC 3.1.1.4). Catalysed by secretory phospholipase A2: 122076052; TAG lipase / steryl ester hydrolase / phospholipase A2 / LPA acyltransferase: 122059481, 122087120, 122091180, 122093322.
- Phosphatidylcholine <=> Phosphatidate. Phosphatidylcholine + H2O <=> Phosphatidate + Choline (R01310, EC 3.1.4.4). Catalysed by phospholipase D1/2: 122060550, 122061533, 122068711, 122068716, 122068814, 122069457, 122075623, 122076510, 122081928, 122082652, 122084063, 122092433, 122093373; phospholipase D3/4: 122083067, 122085207.
- (9Z,12Z,15Z)-Octadecatrienoic acid <=> Phosphatidylcholine. Phosphatidylcholine + H2O <=> 2-Acyl-sn-glycero-3-phosphocholine + (9Z,12Z,15Z)-Octadecatrienoic acid (R07860, EC 3.1.1.32). Catalysed by phospholipase A1: 122070080, 122072830, 122074265, 122085487; phospholipase A1: 122089101, 122089289.
- Phenylpyruvate <=> 2-Hydroxyphenylacetate. Phenylpyruvate + Oxygen <=> 2-Hydroxyphenylacetate + CO2 (R01372, EC 1.13.11.27). Catalysed by 4-hydroxyphenylpyruvate dioxygenase: 122094396.
- Phenylpyruvate <=> 2-Hydroxy-3-phenylpropenoate (R01378, EC 5.3.2.1). Catalysed by phenylpyruvate tautomerase: 122089183.
- 2-Phenylacetamide <=> Phenylacetic acid. 2-Phenylacetamide + H2O <=> Phenylacetic acid + Ammonia (R02540, EC 3.5.1.4). Catalysed by amidase: 122061660, 122068640, 122072749, 122072808, 122074187, 122081604, 122089356, 122091321, 122091323, 122091324, 122092075.
- 3-Fumarylpyruvate <=> Fumarate + Pyruvate. 3-Fumarylpyruvate + H2O <=> Fumarate + Pyruvate (R01085, EC 3.7.1.5). Catalysed by acylpyruvate hydrolase: 122057241.
- L-Phenylalanine <=> Phenethylamine. L-Phenylalanine <=> Phenethylamine + CO2 (R00699, EC 4.1.1.28). Catalysed by aromatic-L-amino-acid/L-tryptophan decarboxylase: 122060463, 122064110, 122067500, 122089879.
- L-Tyrosine + 3,4-Dihydroxy-L-phenylalanine <=> Dopaquinone. 3,4-Dihydroxy-L-phenylalanine + L-Tyrosine + Oxygen <=> Dopaquinone + 3,4-Dihydroxy-L-phenylalanine + H2O (R02078, EC 1.10.3.1). Catalysed by polyphenol oxidase: 122093930.
- 3-(4-Hydroxyphenyl)pyruvate <=> 2-Hydroxy-3-(4-hydroxyphenyl)propenoate (R03342, EC 5.3.2.1). Catalysed by phenylpyruvate tautomerase: 122089183.
- L-Phenylalanine <=> N-Hydroxy-L-phenylalanine. L-Phenylalanine + Oxygen + [Reduced NADPH---hemoprotein reductase] <=> N-Hydroxy-L-phenylalanine + [Oxidized NADPH---hemoprotein reductase] + H2O (R09579, EC 1.14.14.40). Catalysed by phenylalanine N-monooxygenase: 122059902, 122075084, 122081088, 122081317.
- N-Hydroxy-L-phenylalanine <=> N,N-Dihydroxy-L-phenylalanine. N-Hydroxy-L-phenylalanine + Oxygen + [Reduced NADPH---hemoprotein reductase] <=> N,N-Dihydroxy-L-phenylalanine + [Oxidized NADPH---hemoprotein reductase] + H2O (R09580, EC 1.14.14.40). Catalysed by phenylalanine N-monooxygenase: 122059902, 122075084, 122081088, 122081317.
- N,N-Dihydroxy-L-phenylalanine <=> (E)-Phenylacetaldoxime. N,N-Dihydroxy-L-phenylalanine <=> (E)-Phenylacetaldoxime + CO2 + H2O (R09581, EC 1.14.14.40). Catalysed by phenylalanine N-monooxygenase: 122059902, 122075084, 122081088, 122081317.
- Mandelonitrile <=> Hydrogen cyanide. Mandelonitrile <=> Hydrogen cyanide + Benzaldehyde (R01767, EC 4.1.2.10). Catalysed by (R)-mandelonitrile lyase: 122073004.
- Mandelonitrile <=> Prunasin. Prunasin + H2O <=> Mandelonitrile + D-Glucose (R02558, EC 3.2.1.21). Catalysed by beta-glucosidase: 122057386, 122059109, 122060530, 122060838, 122061001, 122061009, 122061010, 122061289, 122061415, 122061930, 122066889, 122067473, 122067838, 122069445, 122069601, 122069602, 122069613, 122069616, 122069617, 122069618, 122069619, 122069625, 122070657, 122070661, 122072841, 122079653, 122079989, 122082294, 122085378, 122088340, 122090868, 122091718, 122091754, 122091757, 122091758, 122091759, 122094131; beta-glucosidase: 122061117, 122062019, 122062101, 122071081, 122078227, 122086614, 122087007, 122087008; beta-glucosidase: 122063768, 122065561, 122068167, 122071126, 122077870, 122079307, 122079579, 122084575, 122086071, 122086738, 122089667, 122089849, 122092195.
- Prunasin <=> Amygdalin. Prunasin + D-Glucose <=> Amygdalin + H2O (R02985, EC 3.2.1.21). Catalysed by beta-glucosidase: 122057386, 122059109, 122060530, 122060838, 122061001, 122061009, 122061010, 122061289, 122061415, 122061930, 122066889, 122067473, 122067838, 122069445, 122069601, 122069602, 122069613, 122069616, 122069617, 122069618, 122069619, 122069625, 122070657, 122070661, 122072841, 122079653, 122079989, 122082294, 122085378, 122088340, 122090868, 122091718, 122091754, 122091757, 122091758, 122091759, 122094131; beta-glucosidase: 122061117, 122062019, 122062101, 122071081, 122078227, 122086614, 122087007, 122087008; beta-glucosidase: 122063768, 122065561, 122068167, 122071126, 122077870, 122079307, 122079579, 122084575, 122086071, 122086738, 122089667, 122089849, 122092195.
- Caffeate <=> Caffeoyl-CoA. ATP + Caffeate + CoA <=> AMP + Diphosphate + Caffeoyl-CoA (R01943, EC 6.2.1.12). Catalysed by 4-coumarate--CoA ligase: 122058254, 122061771, 122063255, 122063272, 122063273, 122063275, 122069804, 122070608, 122073531, 122074900, 122079309, 122079310, 122079311, 122080076, 122093674, 122094069, 122094167.
- Caffeoyl-CoA <=> Eriodictyol chalcone. Caffeoyl-CoA + 3 Malonyl-CoA <=> Eriodictyol chalcone + 4 CoA + 3 CO2 (R07988, EC 2.3.1.74). Catalysed by chalcone synthase: 122061185, 122061186, 122061735, 122065145, 122065149, 122065150, 122065151, 122066318, 122066378, 122066379, 122066380, 122068017, 122068042, 122070444, 122070445, 122071007, 122072606, 122075718, 122076004, 122077908, 122078755, 122078756, 122084243, 122088324, 122090001, 122090911, 122090912, 122090913, 122090914, 122091369, 122091370, 122091808, 122091809, 122091810, 122091811, 122091812, 122091935, 122092207.
- Eriodictyol <=> Taxifolin. Eriodictyol + 2-Oxoglutarate + Oxygen <=> Taxifolin + Succinate + CO2 (R03640, EC 1.14.11.9). Catalysed by naringenin 3-dioxygenase: 122072758, 122073762, 122073763, 122084606.
- Taxifolin <=> Quercetin. Taxifolin + 2-Oxoglutarate + Oxygen <=> Quercetin + Succinate + CO2 + H2O (R02160, EC 1.14.20.6). Catalysed by flavonol synthase: 122068147, 122072145, 122075321, 122076036, 122076177.
- Quercetin <=> Isoquercitrin. UDP-glucose + Quercetin <=> UDP + Isoquercitrin (R02158, EC 2.4.1.91). Catalysed by flavonol 3-O-glucosyltransferase: 122064818.
- Isoquercitrin <=> Rutin. Isoquercitrin + UDP-L-rhamnose <=> Rutin + UDP (R04900, EC 2.4.1.159). Catalysed by flavonol-3-O-glucoside L-rhamnosyltransferase: 122060765.
- Quercetin <=> Isoquercitrin. Isoquercitrin + H2O <=> Quercetin + beta-D-Glucose (R13065, EC 3.2.1.21). Catalysed by beta-glucosidase: 122061117, 122062019, 122062101, 122071081, 122078227, 122086614, 122087007, 122087008; beta-glucosidase: 122063768, 122065561, 122068167, 122071126, 122077870, 122079307, 122079579, 122084575, 122086071, 122086738, 122089667, 122089849, 122092195.
- Taxifolin <=> Dihydrokaempferol. Dihydrokaempferol + [Reduced NADPH---hemoprotein reductase] + Oxygen <=> Taxifolin + [Oxidized NADPH---hemoprotein reductase] + H2O (R03124, EC 1.14.14.82). Catalysed by flavonoid 3'-monooxygenase: 122075299.
- Caffeate <=> Ferulate. S-Adenosyl-L-methionine + Caffeate <=> S-Adenosyl-L-homocysteine + Ferulate (R03366, EC 2.1.1.68). Catalysed by caffeic acid 3-O-methyltransferase / acetylserotonin O-methyltransferase / flavone 3'-O-methyltransferase: 122057048, 122057467, 122061057, 122061385, 122061940, 122062008, 122067123, 122069568, 122070346, 122073509, 122074748, 122080840, 122081123, 122084343, 122084344, 122084345, 122084682, 122084701, 122084795, 122084796, 122084797, 122084798, 122084988, 122085017, 122086214, 122088518, 122089414, 122090996, 122091141.
- Ferulate <=> Feruloyl-CoA. ATP + Ferulate + CoA <=> AMP + Diphosphate + Feruloyl-CoA (R02194, EC 6.2.1.12). Catalysed by 4-coumarate--CoA ligase: 122058254, 122061771, 122063255, 122063272, 122063273, 122063275, 122069804, 122070608, 122073531, 122074900, 122079309, 122079310, 122079311, 122080076, 122093674, 122094069, 122094167.
- 5-Hydroxyferuloyl-CoA <=> 5-Hydroxyconiferaldehyde. 5-Hydroxyferuloyl-CoA + NADPH + H+ <=> 5-Hydroxyconiferaldehyde + CoA + NADP+ (R06569, EC 1.2.1.44). Catalysed by cinnamoyl-CoA reductase: 122063370, 122063371, 122063372, 122071430, 122071436, 122082290, 122085760, 122087711, 122091216, 122092737, 122092787.
- 5-Hydroxyferuloyl-CoA <=> Sinapoyl-CoA. 5-Hydroxyferuloyl-CoA + S-Adenosyl-L-methionine <=> Sinapoyl-CoA + S-Adenosyl-L-homocysteine (R06578, EC 2.1.1.104). Catalysed by caffeoyl-CoA O-methyltransferase: 122062536, 122064376, 122074662, 122075864, 122088438, 122088785, 122089840.
- Sinapoyl-CoA <=> Sinapoyl aldehyde. Sinapoyl aldehyde + CoA + NADP+ <=> Sinapoyl-CoA + NADPH + H+ (R02220, EC 1.2.1.44). Catalysed by cinnamoyl-CoA reductase: 122063370, 122063371, 122063372, 122071430, 122071436, 122082290, 122085760, 122087711, 122091216, 122092737, 122092787.
- Ferulate <=> 5-Hydroxyferulic acid. Ferulate + NADPH + H+ + Oxygen <=> 5-Hydroxyferulic acid + NADP+ + H2O (R07440, EC 1.14.13.-). Catalysed by ferulate-5-hydroxylase: 122079014, 122080398, 122083527.
- 5-Hydroxyferulic acid <=> Sinapate. S-Adenosyl-L-methionine + 5-Hydroxyferulic acid <=> S-Adenosyl-L-homocysteine + Sinapate (R02379, EC 2.1.1.68). Catalysed by caffeic acid 3-O-methyltransferase / acetylserotonin O-methyltransferase / flavone 3'-O-methyltransferase: 122057048, 122057467, 122061057, 122061385, 122061940, 122062008, 122067123, 122069568, 122070346, 122073509, 122074748, 122080840, 122081123, 122084343, 122084344, 122084345, 122084682, 122084701, 122084795, 122084796, 122084797, 122084798, 122084988, 122085017, 122086214, 122088518, 122089414, 122090996, 122091141.
- Sinapate <=> Sinapoyl-CoA. ATP + Sinapate + CoA <=> AMP + Diphosphate + Sinapoyl-CoA (R02221, EC 6.2.1.12). Catalysed by 4-coumarate--CoA ligase: 122058254, 122061771, 122063255, 122063272, 122063273, 122063275, 122069804, 122070608, 122073531, 122074900, 122079309, 122079310, 122079311, 122080076, 122093674, 122094069, 122094167.
- 5-Hydroxyferulic acid <=> 5-Hydroxyferuloyl-CoA. 5-Hydroxyferulic acid + CoA + ATP <=> 5-Hydroxyferuloyl-CoA + AMP + Diphosphate (R06583, EC 6.2.1.12). Catalysed by 4-coumarate--CoA ligase: 122058254, 122061771, 122063255, 122063272, 122063273, 122063275, 122069804, 122070608, 122073531, 122074900, 122079309, 122079310, 122079311, 122080076, 122093674, 122094069, 122094167.
- 4-Coumaryl alcohol <=> p-Hydroxyphenyl lignin (R04007, EC 1.11.1.7). Catalysed by peroxidase: 122057870, 122058575, 122058842, 122058903, 122059098, 122060699, 122060700, 122060702, 122060834, 122061089, 122061113, 122061145, 122061152, 122061299, 122061458, 122061551, 122063458, 122063702, 122064756, 122064834, 122066758, 122067587, 122067873, 122068497, 122068498, 122068717, 122069441, 122069774, 122070187, 122070188, 122070724, 122070736, 122070739, 122071131, 122071407, 122071709, 122071719, 122071721, 122071983, 122072106, 122072294, 122072725, 122072806, 122073027, 122073130, 122073309, 122073500, 122073502, 122074603, 122075537, 122076961, 122077971, 122077972, 122077973, 122079326, 122080856, 122081188, 122082121, 122082122, 122082623, 122083064, 122083380, 122084777, 122085062, 122087566, 122087633, 122087889, 122088272, 122088853, 122089395, 122089880, 122089881, 122089891, 122089994, 122090054, 122090127, 122090155, 122090448, 122091278, 122091653, 122092042, 122092103, 122092383, 122093855, 122094208, 122094301; peroxiredoxin 6: 122057299.
- 5-O-Caffeoylshikimic acid <=> Caffeate. 5-O-Caffeoylshikimic acid + H2O <=> Caffeate + Shikimate (R10701, EC 3.1.1.-). Catalysed by caffeoylshikimate esterase: 122057251, 122069403, 122071070, 122081595, 122087512, 122091207.
- Coniferyl alcohol <=> Guaiacyl lignin (R02596, EC 1.11.1.7). Catalysed by peroxidase: 122057870, 122058575, 122058842, 122058903, 122059098, 122060699, 122060700, 122060702, 122060834, 122061089, 122061113, 122061145, 122061152, 122061299, 122061458, 122061551, 122063458, 122063702, 122064756, 122064834, 122066758, 122067587, 122067873, 122068497, 122068498, 122068717, 122069441, 122069774, 122070187, 122070188, 122070724, 122070736, 122070739, 122071131, 122071407, 122071709, 122071719, 122071721, 122071983, 122072106, 122072294, 122072725, 122072806, 122073027, 122073130, 122073309, 122073500, 122073502, 122074603, 122075537, 122076961, 122077971, 122077972, 122077973, 122079326, 122080856, 122081188, 122082121, 122082122, 122082623, 122083064, 122083380, 122084777, 122085062, 122087566, 122087633, 122087889, 122088272, 122088853, 122089395, 122089880, 122089881, 122089891, 122089994, 122090054, 122090127, 122090155, 122090448, 122091278, 122091653, 122092042, 122092103, 122092383, 122093855, 122094208, 122094301; peroxiredoxin 6: 122057299.
- Sinapyl alcohol <=> Syringyl lignin (R03919, EC 1.11.1.7). Catalysed by peroxidase: 122057870, 122058575, 122058842, 122058903, 122059098, 122060699, 122060700, 122060702, 122060834, 122061089, 122061113, 122061145, 122061152, 122061299, 122061458, 122061551, 122063458, 122063702, 122064756, 122064834, 122066758, 122067587, 122067873, 122068497, 122068498, 122068717, 122069441, 122069774, 122070187, 122070188, 122070724, 122070736, 122070739, 122071131, 122071407, 122071709, 122071719, 122071721, 122071983, 122072106, 122072294, 122072725, 122072806, 122073027, 122073130, 122073309, 122073500, 122073502, 122074603, 122075537, 122076961, 122077971, 122077972, 122077973, 122079326, 122080856, 122081188, 122082121, 122082122, 122082623, 122083064, 122083380, 122084777, 122085062, 122087566, 122087633, 122087889, 122088272, 122088853, 122089395, 122089880, 122089881, 122089891, 122089994, 122090054, 122090127, 122090155, 122090448, 122091278, 122091653, 122092042, 122092103, 122092383, 122093855, 122094208, 122094301; peroxiredoxin 6: 122057299.
- 2,3-Bisphospho-D-glycerate <=> 2-Phospho-D-glycerate. 2,3-Bisphospho-D-glycerate + H2O <=> 2-Phospho-D-glycerate + Orthophosphate (R09532, EC 3.1.3.80). Catalysed by multiple inositol-polyphosphate phosphatase / 2,3-bisphosphoglycerate 3-phosphatase: 122061146, 122087726.
- D-Fructose 6-phosphate <=> D-Fructose 1,6-bisphosphate. Diphosphate + D-Fructose 6-phosphate <=> Orthophosphate + D-Fructose 1,6-bisphosphate (R00764, EC 2.7.1.90). Catalysed by diphosphate-dependent phosphofructokinase: 122059882, 122073723, 122084515, 122094407.
- D-Ribulose 5-phosphate <=> D-Ribulose. ATP + D-Ribulose <=> ADP + D-Ribulose 5-phosphate (R01526, EC 2.7.1.47). Catalysed by D-ribulokinase: 122083569.
- GTP <=> GMP. GTP + H2O <=> GMP + Diphosphate (R00426, EC 3.6.1.9). Catalysed by ectonucleotide pyrophosphatase/phosphodiesterase family member 1/3: 122072230, 122080040.
- GMP <=> GDP. GDP + H2O <=> GMP + Orthophosphate (R00328, EC 3.6.1.5). Catalysed by apyrase: 122068820, 122086959; apyrase: 122063590, 122081959.
- GDP <=> GTP. GTP + H2O <=> GDP + Orthophosphate (R00335, EC 3.6.1.5). Catalysed by apyrase: 122068820, 122086959; apyrase: 122063590, 122081959.
- GTP <=> Guanosine 3'-diphosphate 5'-triphosphate. ATP + GTP <=> AMP + Guanosine 3'-diphosphate 5'-triphosphate (R00429, EC 2.7.6.5). Catalysed by GTP pyrophosphokinase: 122066257, 122071972, 122087964, 122093646.
- GDP <=> GTP. GTP + Pyruvate <=> GDP + Phosphoenolpyruvate (R00430, EC 2.7.1.40). Catalysed by pyruvate kinase: 122058003, 122061900, 122062062, 122072307, 122077996, 122079294, 122080890, 122081904, 122084041, 122088569, 122089500, 122089614, 122089822, 122091676.
- GTP <=> 3',5'-Cyclic GMP. GTP <=> 3',5'-Cyclic GMP + Diphosphate (R00434, EC 4.6.1.2). Catalysed by phytosulfokine receptor 1: 122080072, 122086498; leucine-rich repeat receptor-like protein kinase PEPR: 122072686, 122080943; guanylate cyclase: 122068682.
- Guanine <=> GMP. GMP + Diphosphate <=> Guanine + 5-Phospho-alpha-D-ribose 1-diphosphate (R01229, EC 2.4.2.8). Catalysed by hypoxanthine phosphoribosyltransferase: 122073783.
- Guanosine <=> Xanthosine. Guanosine + H2O <=> Xanthosine + Ammonia (R02145, EC 3.5.4.15). Catalysed by guanosine deaminase: 122058084, 122063712.
- Xanthine <=> Xanthosine 5'-phosphate. Xanthosine 5'-phosphate + Diphosphate <=> Xanthine + 5-Phospho-alpha-D-ribose 1-diphosphate (R02142, EC 2.4.2.8). Catalysed by hypoxanthine phosphoribosyltransferase: 122073783.
- Xanthosine 5'-phosphate <=> Xanthosine. Xanthosine 5'-phosphate + H2O <=> Xanthosine + Orthophosphate (R02719, EC 3.1.3.5). Catalysed by 5'/3'-nucleotidase: 122066912, 122067486, 122071913, 122083550, 122091824.
